Pyrimidine metabolism in Helcococcus sueciensis DSM 17243
Subsystem of 1121947.8 (emmamglass/ProbioticsAndWomensHealth), a genome-scale metabolic model of Helcococcus sueciensis DSM 17243. It holds 54 reactions and 40 genes.
The model file names no subsystems; reactions are grouped by the subsystem or pathway that their identifiers have in BiGG, VMH, KEGG or MetaCyc, so a group may be only a fragment of its pathway.
Identifiers like bana:BARAN1_0251 are KEGG genes, often of other species, which seem to stand in for this genome's matching genes.

reaction | equation | compartment | EC | gene rule | PMID
rxn29952_c: 5'-Nucleotidase (Dcmp) | dCMP + H2O → Deoxycytidine + Phosphate | cytosol | 3.1.3.-, 3.1.3.5 | bana:BARAN1_0251 or carg:RSJ17_15705 or bse:Bsel_0991 or ibu:IB211_02952c | -
rxn01800_c: Deoxycytidine aminohydrolase | H2O + H+ + Deoxycytidine ⇌ NH3 + Deoxyuridine | cytosol | 3.5.4.14, 3.5.4.5 | rob:CK5_15050 | -
rxn01799_c: deoxyuridine:orthophosphate 2-deoxy-D-ribosyltransferase | Phosphate + Deoxyuridine ⇌ Uracil + deoxyribose-1-phosphate | cytosol | 2.4.2.1, 2.4.2.23, 2.4.2.3 | era:ERE_04910 or erl:AOC36_04590 or bhan:CGC63_14025 or glo:Glov_2578 | -
rxn29942_c: UMP diphosphorylase | Uracil + PRPP → PPi + H+ + UMP | cytosol | 2.4.2.9 | fma:FMG_1081 | -
rxn31059_c: Rxnqt-4150 | UMP + H2O → Uridine + Phosphate | cytosol | 3.1.3.5 | bana:BARAN1_0251 or carg:RSJ17_15705 or bse:Bsel_0991 or ibu:IB211_02952c | -
rxn33463_c: Cytidine Deaminase | H2O + H+ + Cytidine ⇌ NH3 + Uridine | cytosol | 3.5.4.5 | rob:CK5_15050 | -
rxn01366_c: Uridine:Phosphate Alpha-D-Ribosyltransferase | Phosphate + Uridine ⇌ Uracil + Ribose 1-phosphate | cytosol | 2.4.2.2, 2.4.2.3 | bhan:CGC63_14025 or glo:Glov_2578 | -
rxn01648_c: Cytidine:orthophosphate alpha-D-ribosyltransferase | Cytosine + Ribose 1-phosphate → Phosphate + Cytidine | cytosol | 2.4.2.2 | bhan:CGC63_14025 | -
rxn01705_c: dCTP:cytidine 5'-phosphotransferase | dCTP + Cytidine ⇌ CMP + H+ + dCDP | cytosol | 2.7.1.48 | bpb:bpr_I0532 | -
rxn30430_c: 2'-Deoxycytidine diphosphate:oxidized-thioredoxin 2'-oxidoreductase | CDP + trdrd ⇌ dCDP + H2O + trdox | cytosol | 1.17.4.1 | sfc:Spiaf_0746 or bzg:C4H11_08810 or sfc:Spiaf_0747 | -
rxn01674_c: dCTP:uridine 5'-phosphotransferase | Uridine + dCTP ⇌ H+ + UMP + dCDP | cytosol | 2.7.1.48 | bpb:bpr_I0532 | -
rxn00715_c: ITP:uridine 5'-phosphotransferase | ITP + Uridine ⇌ H+ + IDP + UMP | cytosol | 2.7.1.48 | bpb:bpr_I0532 | -
rxn00707_c: ITP:cytidine 5'-phosphotransferase | ITP + Cytidine ⇌ CMP + H+ + IDP | cytosol | 2.7.1.48 | bpb:bpr_I0532 | -
rxn01679_c: dUTP:uridine 5'-phosphotransferase | Uridine + dUTP ⇌ H+ + UMP + dUDP | cytosol | 2.7.1.48 | bpb:bpr_I0532 | -
rxn01370_c: dGTP:uridine 5'-phosphotransferase | dGTP + Uridine ⇌ H+ + UMP + dGDP | cytosol | 2.7.1.48 | bpb:bpr_I0532 | -
rxn38833_c: GTP:uridine 5'-phosphotransferase | GTP + Uridine ⇌ GDP + H+ + UMP | cytosol | 2.7.1.48 | bpb:bpr_I0532 | -
rxn00712_c: UTP:uridine 5'-phosphotransferase | UTP + Uridine ⇌ UDP + H+ + UMP | cytosol | 2.7.1.48 | bpb:bpr_I0532 | -
rxn01516_c: dTTP:uridine 5'-phosphotransferase | Uridine + TTP ⇌ H+ + UMP + dTDP | cytosol | 2.7.1.48 | bpb:bpr_I0532 | -
rxn38831_c: ATP:uridine 5'-phosphotransferase | ATP + Uridine ⇌ ADP + H+ + UMP | cytosol | 2.7.1.48 | bpb:bpr_I0532 | -
rxn01129_c: dATP:uridine 5'-phosphotransferase | dATP + Uridine ⇌ H+ + UMP + dADP | cytosol | 2.7.1.48 | bpb:bpr_I0532 | -
rxn32095_c: Ump Kinase | ATP + H+ + UMP ⇌ ADP + UDP | cytosol | 2.7.4.14, 2.7.4.22, 2.7.4.4 | fne:FSDG_01921 or pmic:NW74_04410 | -
rxn01128_c: dATP:cytidine 5'-phosphotransferase | dATP + Cytidine ⇌ CMP + H+ + dADP | cytosol | 2.7.1.48 | bpb:bpr_I0532 | -
rxn01515_c: dTTP:cytidine 5'-phosphotransferase | TTP + Cytidine ⇌ dTDP + CMP + H+ | cytosol | 2.7.1.48 | bpb:bpr_I0532 | -
rxn33672_c: Thymidylate Kinase | ATP + H+ + dTMP ⇌ ADP + dTDP | cytosol | 2.7.4.12, 2.7.4.13, 2.7.4.9 | pmic:NW74_01720 | -
rxn01510_c: dGTP:cytidine 5'-phosphotransferase | dGTP + Cytidine ⇌ CMP + H+ + dGDP | cytosol | 2.7.1.48 | bpb:bpr_I0532 | -
rxn30431_c: 2'-Deoxyuridine 5'-diphosphate:oxidized-thioredoxin | trdrd + UDP ⇌ dUDP + trdox + H2O | cytosol | 1.17.4.1 | sfc:Spiaf_0746 or bzg:C4H11_08810 or sfc:Spiaf_0747 | -
rxn01706_c: dUTP:cytidine 5'-phosphotransferase | dUTP + Cytidine ⇌ CMP + H+ + dUDP | cytosol | 2.7.1.48 | bpb:bpr_I0532 | -
rxn30447_c: ATP:dUMP phosphotransferase | ATP + H+ + dUMP ⇌ ADP + dUDP | cytosol | 2.7.4.4, 2.7.4.9 | pmic:NW74_01720 | -
rxn32758_c: Thioredoxin Reductase (Nadph) | NADPH + H+ + trdox ⇌ NADP + trdrd | cytosol | 1.6.4.5, 1.8.1.9 | ped:ING2D1G_1393 or elm:ELI_0642 or tum:CBW65_01530 or tnr:Thena_0898 | -
rxn28376_c: Cytidylate Kinase | ATP + H+ + dCMP ⇌ ADP + dCDP | cytosol | 2.7.4.14, 2.7.4.25 | fne:FSDG_01921 | -
rxn00368_c: UTP:cytidine 5'-phosphotransferase | UTP + Cytidine ⇌ UDP + CMP + H+ | cytosol | 2.7.1.48 | bpb:bpr_I0532 | -
rxn00365_c: ATP:cytidine 5'-phosphotransferase | ATP + Cytidine ⇌ ADP + CMP + H+ | cytosol | 2.7.1.-, 2.7.1.213, 2.7.1.48 | bpb:bpr_I0532 | -
rxn00369_c: GTP:cytidine 5'-phosphotransferase | GTP + Cytidine ⇌ GDP + CMP + H+ | cytosol | 2.7.1.-, 2.7.1.48 | bpb:bpr_I0532 | -
rxn01146_c: Thymidine:Phosphate Deoxy-Alpha-D-Ribosyltransferase | Phosphate + Thymidine ⇌ deoxyribose-1-phosphate + Thymine | cytosol | 2.4.2.2, 2.4.2.4 | bhan:CGC63_14025 | -
rxn01025_c: 5-Methylcytosine aminohydrolase | 5-Methylcytosine + H2O + H+ ⇌ Thymine + NH3 | cytosol | 3.5.4.1 | nma:NMA1129 | -
rxn01518_c: ATP:deoxyuridine 5'-phosphotransferase | ATP + Deoxyuridine ⇌ ADP + H+ + dUMP | cytosol | 2.7.1.21 | cbe:Cbei_0402 | -
rxn29956_c: 5'-Nucleotidase (Dump) | dUMP + H2O → Deoxyuridine + Phosphate | cytosol | 3.1.3.5 | bana:BARAN1_0251 or carg:RSJ17_15705 or bse:Bsel_0991 or ibu:IB211_02952c | -
rxn31917_c: Dcmp Aminohydrolase | H2O + H+ + dCMP ⇌ NH3 + dUMP | cytosol | 3.5.4.12 | pmic:NW74_05595 | -
rxn32556_c: 5,10-Methylenetetrahydrofolate:dUMP C-methyltransferase | 5-10-Methylenetetrahydrofolate + dUMP → dTMP + Dihydrofolate | cytosol | 2.1.1.45 | faa:HMPREF0389_01115 | -
rxn29955_c: 5'-nucleotidase (dTMP) | dTMP + H2O → Thymidine + Phosphate | cytosol | 3.1.3.35, 3.1.3.5 | bana:BARAN1_0251 or carg:RSJ17_15705 or bse:Bsel_0991 or ibu:IB211_02952c | -
rxn01143_c: ATP:thymidine 5'-phosphotransferase | Thymidine + ATP ⇌ dTMP + ADP + H+ | cytosol | 2.7.1.21 | cbe:Cbei_0402 | -
rxn32982_c: Cytidine-5'-Monophosphate Phosphohydrolase | CMP + H2O → Cytidine + Phosphate | cytosol | 3.1.3.5, 3.1.3.91 | bana:BARAN1_0251 or carg:RSJ17_15705 or bse:Bsel_0991 or ibu:IB211_02952c | -
rxn19341_c: 2',3'-Cyclic UMP 3'-nucleotidohydrolase | 2',3'-Cyclic UMP + H2O ⇌ 3'-UMP + H+ | cytosol | 3.1.4.16 | cpf:CPF_2418 or ess:ATZ33_10795 or lrn:CMV25_07245 or bse:Bsel_0991 or cbv:U729_2172 or phar:NCTC13077_01511 or ibu:IB211_02952c | -
rxn17767_c: 3'-nucleotidase (3'-UMP) | H2O + 3'-UMP → Phosphate + Uridine | cytosol | 3.1.3.6 | cpf:CPF_2418 or ess:ATZ33_10795 or lrn:CMV25_07245 or bse:Bsel_0991 or cbv:U729_2172 or phar:NCTC13077_01511 or ibu:IB211_02952c | -
rxn19340_c: 2',3'-Cyclic CMP 3'-nucleotidohydrolase | 2',3'-Cyclic CMP + H2O ⇌ 3'-CMP + H+ | cytosol | 3.1.4.16 | cpf:CPF_2418 or ess:ATZ33_10795 or lrn:CMV25_07245 or bse:Bsel_0991 or cbv:U729_2172 or phar:NCTC13077_01511 or ibu:IB211_02952c | -
rxn17766_c: 3'-nucleotidase (3'-cMP) | H2O + 3'-CMP → Phosphate + Cytidine | cytosol | 3.1.3.6 | cpf:CPF_2418 or ess:ATZ33_10795 or lrn:CMV25_07245 or bse:Bsel_0991 or cbv:U729_2172 or phar:NCTC13077_01511 or ibu:IB211_02952c | -
rxn33242_c: CTP synthase | UTP + H2O + ATP + L-Glutamine → CTP + ADP + Phosphate + L-Glutamate + 2 H+ | cytosol | 6.3.4.2 | hhm:BN341_18130 or erl:AOC36_11240 | -
rxn32058_c: Utp:Ammonia Ligase (Adp-Forming) | ATP + NH3 + UTP → ADP + Phosphate + CTP + 2 H+ | cytosol | 6.3.4.2 | hhm:BN341_18130 or erl:AOC36_11240 | -
rxn32257_c: Dutp Pyrophosphatase | dUTP + H2O → PPi + 2 H+ + dUMP | cytosol | 3.6.1.19, 3.6.1.23 | pbq:C3V37_07720 or apr:Apre_0946 or ntr:B0W44_04475 or txy:Thexy_0743 | -
rxn00717_c: Cytosine aminohydrolase | Cytosine + H2O + H+ → NH3 + Uracil | cytosol | 3.5.4.1 | nma:NMA1129 | -
rxn38060_c: CARBPSYN-RXN | H2O + 2 ATP + L-Glutamine + H2CO3 → 2 ADP + Phosphate + L-Glutamate + 2 H+ + Carbamoylphosphate | cytosol | 6.3.5.5 | pdi:BDI_0431 or haxi:HAALTHF_04080n | -
rxn27766_c: Cytidylate Kinase | ATP + CMP + H+ ⇌ ADP + CDP | cytosol | 2.7.4.14, 2.7.4.25 | fne:FSDG_01921 | -
rxn35449_c: Dihydroorotase | N-Carbamoyl-L-aspartate + H+ ⇌ S-Dihydroorotate + H2O | cytosol | 3.5.2.3 | erl:AOC36_07555 | -
rxn01361_c: (S)-Dihydroorotate:Nad+ Oxidoreductase | NAD + S-Dihydroorotate ⇌ Orotate + NADH + H+ | cytosol | 1.3.1.14, 1.3.3.2 | mfv:Mfer_1154 | -